One subsystem of SRR9206312.asm1 (Gibbons-Lab/2021_microbiome_course_data), a genome-scale metabolic model of an organism or community that the file does not name: 20 reactions and 25 genes.
The model file names no subsystems; reactions are grouped by the subsystem or pathway that their identifiers have in BiGG, VMH, KEGG or MetaCyc, so a group may be only a fragment of its pathway.

1. AADb
   Acetate + ATP <-> Acetyl-adenylate + Diphosphate  (cytosol)
   Genes: k141_136_9

2. AADa
   Acetyl-adenylate + CoA <-> Acetyl-CoA + AMP  (cytosol)
   Genes: k141_136_9

3. Acetaldehyde dehydrogenase (acetylating), EC 1.2.1.10
   Acetaldehyde + CoA + NAD+ <-> Acetyl-CoA + H+ + NADH  (cytosol)
   Genes: k141_136_22

4. Phosphotransacetylase, EC 2.3.1.8
   Acetyl-CoA + Phosphate <-> Acetyl phosphate + CoA  (cytosol)
   Genes: k141_109_187 or k141_82_8

5. Acetate kinase, EC 2.7.2.1, 2.7.2.15
   Acetate + ATP <-> Acetyl phosphate + ADP  (cytosol)
   Genes: k141_109_188 or k141_127_104

6. Succinyl-CoA:acetate CoA transferase, EC 2.8.3.18
   Acetate + Succinyl-CoA <-> Acetyl-CoA + Succinate  (cytosol)
   Genes: k141_62_79

7. 2-alpha-Hydroxyethylthiamine diphosphate lipoamide
   Hydroxy ethyl Thiamin diphosphate + Lipoamide <-> S-Acetyldihydrolipoamide + Thiamine diphosphate  (cytosol)
   Genes: k141_23_30

8. Acetyl-CoA synthetase, EC 6.2.1.1
   Acetate + ATP + CoA -> Acetyl-CoA + AMP + Diphosphate  (cytosol)
   Genes: k141_136_9

9. Aldose reductase (acetol)
   Acetol cytosol + H+ + NADPH -> (S)-Propane-1,2-diol + NADP+  (cytosol)
   Genes: k141_46_27

10. D-Lactaldehyde NAD+ oxidoreductase (glutathione-formylating)
   Reduced glutathione + D-Lactaldehyde + NAD+ <-> H+ + (R)-S-Lactoylglutathione + NADH  (cytosol)

11. Lactate racemase, EC 5.1.2.1
   L-Lactate <-> D-Lactate  (cytosol)

12. D-lactate dehydrogenase, EC 1.1.1.28
   D-Lactate + NAD+ <-> H+ + NADH + Pyruvate  (cytosol)
   Genes: k141_91_6 or k141_92_57

13. Pyruvate formate lyase, EC 2.3.1.54
   CoA + Pyruvate -> Acetyl-CoA + Formate  (cytosol)
   Genes: k141_119_155 or k141_61_17 or (k141_119_155 and k141_119_156) or (k141_61_17 and k141_61_18)

14. Pyruvate flavodoxin oxidoreductase, EC 1.2.7.-, 1.2.7.1
   CoA + Flavodoxin (oxidized) - obsolete + H+ + Pyruvate -> Acetyl-CoA + CO2 + Flavodoxin (reduced) - obsolete  (cytosol)
   Genes: (k141_19_31 and k141_37_9) or (k141_23_31 and k141_37_9)

15. Pyruvate oxidase
   H+ + O2 + Phosphate + Pyruvate -> Acetyl phosphate + CO2 + Hydrogen peroxide  (cytosol)
   Genes: k141_27_42

16. Sodium transport out via ABC system, EC 3.6.3.15, 3.6.3.7
   ATP [cytosol] + H2O [cytosol] + Sodium [cytosol] -> ADP [cytosol] + H+ [cytosol] + Sodium [extracellular space] + Phosphate [cytosol]
   Genes: k141_30_257 or (k141_13_34 and k141_13_35)

17. Oxaloacetate decarboxylase, EC 1.1.1.38, 1.1.1.40, 4.1.1.3
   H+ + Oxaloacetate -> CO2 + Pyruvate  (cytosol)
   Genes: k141_47_15 or k141_82_8

18. Oxaloacetate decarboxylase sodium pump
   H+ [cytosol] + 2 Sodium [cytosol] + Oxaloacetate [cytosol] -> CO2 [cytosol] + 2 Sodium [periplasm] + Pyruvate [cytosol]
   Genes: k141_130_24 and k141_47_15

19. Alcohol dehydrogenase  reverse rxn  acetaldehyde   ethanol, EC 1.1.1.1, 1.1.1.71
   Acetaldehyde + H+ + NADH <-> Ethanol + NAD+  (cytosol)
   Genes: k141_136_22 or k141_79_4

20. Alcohol dehydrogenase (ethanol), EC 1.1.1.1, 1.1.1.71
   Ethanol + NAD+ <-> Acetaldehyde + H+ + NADH  (cytosol)
   Genes: k141_136_22 or k141_79_4

Subsystem: Pyruvate metabolism